Cardiolipin Biosynthesis CL(13:0/14:0/a-17:0/22:0) (SMP0303700)

Organism: Mus musculus
Category: Metabolite Pathway / Metabolic

Description:
Cardiolipin (CL) is an important component of the inner mitochondrial membrane where it constitutes about 20% of the total lipid composition. It is essential for the optimal function of numerous enzymes that are involved in mitochondrial energy metabolism (Wikipedia). Cardiolipin biosynthesis occurs mainly in the mitochondria, but there also exists an alternative synthesis route for CDP-diacylglycerol that takes place in the endoplasmic reticulum. This second route may supplement this pathway. All membrane-localized enzymes are coloured dark green in the image. First, dihydroxyacetone phosphate (or glycerone phosphate) from glycolysis is used by the cytosolic enzyme glycerol-3-phosphate dehydrogenase [NAD(+)] to synthesize sn-glycerol 3-phosphate. Second, the mitochondrial outer membrane enzyme glycerol-3-phosphate acyltransferase esterifies an acyl-group to the sn-1 position of sn-glycerol 3-phosphate to form 1-acyl-sn-glycerol 3-phosphate (lysophosphatidic acid or LPA). Third, the enzyme 1-acyl-sn-glycerol-3-phosphate acyltransferase converts LPA into phosphatidic acid (PA or 1,2-diacyl-sn-glycerol 3-phosphate) by esterifying an acyl-group to the sn-2 position of the glycerol backbone. PA is then transferred to the inner mitochondrial membrane to continue cardiolipin synthesis. Fourth, magnesium-dependent phosphatidate cytidylyltransferase catalyzes the conversion of PA into CDP-diacylglycerol. Fifth, CDP-diacylglycerol--glycerol-3-phosphate 3-phosphatidyltransferase synthesizes phosphatidylglycerophosphate (PGP). Sixth, phosphatidylglycerophosphatase and protein-tyrosine phosphatase dephosphorylates PGP to form phosphatidylglycerol (PG). Last, cardiolipin synthase catalyzes the synthesis of cardiolipin by transferring a phosphatidyl group from a second CDP-diacylglycerol to PG. It requires a divalent metal cation cofactor.

References:
PMID 3027100, PMID 3755721, PMID 3015943, PMID 1721057, PMID 16682971, PMID 16141072